Thermotoga_maritima_MSB8_SEED_model (Waschina/gapseqEval): Pyruvate metabolism
Organism: Thermotoga maritima MSB8
5 reactions and 5 genes.
The model file names no subsystems; reactions are grouped by the subsystem or pathway that their identifiers have in BiGG, VMH, KEGG or MetaCyc, so a group may be only a fragment of its pathway.

- Oxaloacetate + H+ => CO2 + Pyruvate in the cytosol_0. oxaloacetate carboxy lyase pyruvate forming (EC 1.1.1.38, 1.1.1.40, 4.1.1.112), encoded by fig|243274.17.peg.881.
- 2 Cytochrome c3+ + L-Lactate <=> Pyruvate + 2 H+ + 2 Cytochrome c2+ in the cytosol_0. (S)-Lactate:ferricytochrome-c 2-oxidoreductase (EC 1.1.2.3), encoded by fig|243274.17.peg.1882.
- ATP + Phosphate + Pyruvate <=> PPi + AMP + Phosphoenolpyruvate + 2 H+ in the cytosol_0. ATP pyruvate phosphate phosphotransferase (EC 2.7.9.1), encoded by fig|243274.17.peg.269.
- NADP + L-Malate => NADPH + CO2 + Pyruvate in the cytosol_0. (S)-Malate:NADP+ oxidoreductase(oxaloacetate-decarboxylating) (EC 1.1.1.40), encoded by fig|243274.17.peg.541.
- L-Lactate <=> Formate + Acetaldehyde in the cytosol_0. S lactate acetaldehyde lyase formate forming (EC 4.1.2.36), encoded by fig|243274.17.peg.1567.